De Novo Triacylglycerol Biosynthesis TG(22:0/12:0/i-20:0) (SMP0106066, PW107107)

Organism: Rattus norvegicus
Category: Metabolic

Description:
A triglyceride (TG, triacylglycerol, TAG, or triacylglyceride) is an ester derived from glycerol and three fatty acids. Triglycerides are the main constituents of body fat in humans and other animals, as well as vegetable fat. They are also present in the blood to enable the bidirectional transference of adipose fat and blood glucose from the liver, and are a major component of human skin oils (Wikipedia). De novo biosynthesis of triglycerides is also known as the phosphatidic acid pathway, and it is mainly associated with the liver and adipose tissue. All membrane-localized enzymes are coloured dark green in the image. First, dihydroxyacetone phosphate (or glycerone phosphate) from glycolysis is used by the cytosolic enzyme glycerol-3-phosphate dehydrogenase [NAD(+)] to synthesize sn-glycerol 3-phosphate. Second, the mitochondrial outer membrane enzyme glycerol-3-phosphate acyltransferase esterifies an acyl-group to the sn-1 position of sn-glycerol 3-phosphate to form 1-acyl-sn-glycerol 3-phosphate (lysophosphatidic acid or LPA). The next three steps are localized to the endoplasmic reticulum membrane. The enzyme 1-acyl-sn-glycerol-3-phosphate acyltransferase converts LPA into phosphatidic acid (1,2-diacyl-sn-glycerol 3-phosphate) by esterifying an acyl-group to the sn-2 position of the glycerol backbone. Next, magnesium-dependent phosphatidate phosphatase catalyzes the conversion of phosphatidic acid into diacylglycerol. Last, the enzyme diacylglycerol O-acyltransferase synthesizes triacylglycerol from diacylglycerol and a fatty acyl-CoA.

Reactions:
1. NADH + Dihydroxyacetone phosphate + Hydrogen Ion => NAD + Glycerol 3-phosphate; catalyst: Glycerol-3-phosphate dehydrogenase [NAD(+)], cytoplasmic (Gpd1l)
2. Docosanoyl-CoA + Glycerol 3-phosphate => Coenzyme A + LPA(22:0/0:0); catalyst: Glycerol-3-phosphate acyltransferase 2, mitochondrial (Gpat2)
3. Transport: LPA(22:0/0:0) [Mitochondrial Outer Membrane] => LPA(22:0/0:0) [Endoplasmic Reticulum Membrane]
4. Lauroyl-CoA + LPA(22:0/0:0) => Coenzyme A + PA(22:0/12:0); catalyst: 1-acylglycerol-3-phosphate O-acyltransferase 1
5. Water + PA(22:0/12:0) => DG(22:0/12:0/0:0) + Phosphate; catalyst: Lipin 2
6. DG(22:0/12:0/0:0) + Isoeicosanoyl-CoA => Coenzyme A + TG(22:0/12:0/i-20:0); catalyst: Diacylglycerol O-acyltransferase (Dgat1)

Linked pathways:
Glycolysis via Dihydroxyacetone phosphate

Proteins:
Glycerol-3-phosphate dehydrogenase [NAD(+)] (Gpd1l, D3ZAP9); Glycerol-3-phosphate acyltransferase 2, mitochondrial (Gpat2, D3ZI76); 1-acylglycerol-3-phosphate O-acyltransferase 1; Lipin 2; Diacylglycerol O-acyltransferase 1 (Dgat1, Q9ERM3)

Metabolites:
Coenzyme A; DG(22:0/12:0/0:0); Dihydroxyacetone phosphate; Docosanoyl-CoA; Glycerol 3-phosphate; Hydrogen Ion; Isoeicosanoyl-CoA; LPA(22:0/0:0); Lauroyl-CoA; NAD; NADH; PA(22:0/12:0); Phosphate; TG(22:0/12:0/i-20:0); Water